Respiration in Bacteroides thetaiotaomicron
Subsystem of M_Bacteroides_thetaiotaomicron_VPI_5482 (IdunBurgos/SteadierCom-Case-Studies), a genome-scale metabolic model of Bacteroides thetaiotaomicron. It holds 5 reactions.
The model file names no subsystems; reactions are grouped by the subsystem or pathway that their identifiers have in BiGG, VMH, KEGG or MetaCyc, so a group may be only a fragment of its pathway.

1. ATP synthase (four protons for one ATP), periplasmatic (ATPS4pp)
   ADP [cytoplasm] + 4 H+ [periplasm] + phosphate [cytoplasm] => ATP [cytoplasm] + H2O [cytoplasm] + 3 H+ [cytoplasm]

2. hydrogen:ferredoxin oxidoreductase (HYD4), EC 1.12.7.2
   Reduced ferredoxin => Oxidized ferredoxin + Hydrogen  (cytoplasm)

3. NADH dehydrogenase (ubiquinone-8 & 3.5 protons), periplasmatic (NADH6pp)
   4.5 H+ [cytoplasm] + NADH [cytoplasm] + Ubiquinone-8 [cytoplasm] => 3.5 H+ [periplasm] + NAD+ [cytoplasm] + Ubiquinol-8 [cytoplasm]

4. Ammonia-forming cytochrome c nitrite reductase, periplasmic (Menaquinol), periplasmatic (NO2rPmqpp)
   2 H+ [periplasm] + 3 Menaquinol 8 [cytoplasm] + Nitrite [periplasm] => 2 H2O [periplasm] + 3 Menaquinone 8 [cytoplasm] + Ammonium [periplasm]

5. Ammonia-forming cytochrome c nitrite reductase, periplasmic (Ubiquinol), periplasmatic (NO2rPuqpp)
   2 H+ [periplasm] + Nitrite [periplasm] + 3 Ubiquinol-8 [cytoplasm] => 2 H2O [periplasm] + Ammonium [periplasm] + 3 Ubiquinone-8 [cytoplasm]